Ubiquinone and other terpenoid-quinone biosynthesis in Novosphingobium sp. MBES04
Subsystem of 1206458.0 (lanl/friendlyNets), a genome-scale metabolic model of Novosphingobium sp. MBES04. It holds 13 reactions and 14 genes.
The model file names no subsystems; reactions are grouped by the subsystem or pathway that their identifiers have in BiGG, VMH, KEGG or MetaCyc, so a group may be only a fragment of its pathway.

1. 3-demethylubiquinone-9 3-o-methyltransferase, EC 2.1.1.64
   S-Adenosyl-L-methionine + 2-Octaprenyl-3-methyl-5-hydroxy-6-methoxy-1,4-benzoquinone <-> S-Adenosyl-homocysteine + H+ + Ubiquinone-8  (cytosol)
   Genes: GAM03293.1 or GAM03293.1

2. S-adenosyl-L-methionine:3-(all-trans-octaprenyl)benzene-1,2-diol 2-O-methyltransferase, EC 2.1.1.222
   2-Octaprenyl-6-hydroxyphenol + S-Adenosyl-L-methionine <-> 2-Octaprenyl-6-methoxyphenol + S-Adenosyl-homocysteine + H+  (cytosol)
   Genes: GAM03293.1 or GAM03293.1

3. rxn03396, EC 1.14.13.-
   NADPH + O2 + 2-Octaprenyl-6-methoxyphenol -> 2-Octaprenyl-6-methoxy-1,4-benzoquinone + H2O + NADP + H+  (cytosol)
   Genes: GAM03371.1

4. solanesyl-diphosphate:4-hydroxybenzoate nonaprenyltransferase, EC 2.5.1.39
   Solanesyl diphosphate + 4-Hydroxybenzoate -> Nonaprenyl-4-hydroxybenzoate + PPi + H+  (cytosol)
   Genes: GAM04876.1

5. L-Tyrosine:2-oxoglutarate aminotransferase, EC 2.6.1.1, 2.6.1.5, 2.6.1.57
   2-Oxoglutarate + L-Tyrosine <-> L-Glutamate + p-hydroxyphenylpyruvate  (cytosol)
   Genes: ((GAM03613.1 or GAM03652.1) and (GAM03613.1 or GAM07036.1)) or GAM05575.1 or GAM03464.1 or GAM03902.1 or GAM05973.1 or GAM04991.1 or GAM03645.1 or GAM03652.1

6. 4-Hydroxyphenylpyruvate:oxygen oxidoreductase (hydroxylating,decarboxylating), EC 1.13.11.27
   O2 + p-hydroxyphenylpyruvate -> Homogentisate + CO2  (cytosol)
   Genes: GAM05445.1

7. all-trans-octaprenyl-diphosphate:4-hydroxybenzoate 3-octaprenyltransferase, EC 2.5.1.-, 2.5.1.39
   Farnesylfarnesylgeraniol + 4-Hydroxybenzoate -> 3-Octaprenyl-4-hydroxybenzoate + PPi + H+  (cytosol)
   Genes: GAM04876.1

8. Chorismate hydroxymutase, EC 5.4.4.2, 5.4.99.6
   Chorismate -> Isochorismate  (cytosol)

9. 2-succinyl-5-enolpyruvyl-6-hydroxy-3-cyclohexene-1-carboxylate synthase, EC 2.2.1.9
   2-Oxoglutarate + H+ + Isochorismate -> CO2 + 2-Succinyl-5-enolpyruvyl-6-hydroxy-3-cyclohexene-1-carboxylate  (cytosol)

10. 2-succinyl-6-hydroxy-2,4-cyclohexadiene-1-carboxylate synthase, EC 4.2.99.20
   2-Succinyl-5-enolpyruvyl-6-hydroxy-3-cyclohexene-1-carboxylate -> SHCHC + Pyruvate  (cytosol)

11. (1R,6R)-6-hydroxy-2-succinylcyclohexa-2,4-diene-1-carboxylate hydrolyase (2-succinylbenzoate-forming), EC 4.2.1.113
   SHCHC -> H2O + Succinylbenzoate  (cytosol)

12. O-Succinylbenzoate:CoA ligase (AMP-forming), EC 6.2.1.26
   Succinylbenzoate + ATP + CoA -> PPi + AMP + H+ + Succinylbenzoyl-CoA  (cytosol)

13. 4-(2-carboxyphenyl)-4-oxobutanoyl-CoA dehydratase (cyclizing), EC 4.1.3.36
   H+ + Succinylbenzoyl-CoA -> 1,4-Dihydroxy-2-naphthoyl-CoA + H2O  (cytosol)
   Genes: GAM04263.1

Genes: GAM03293.1, GAM04876.1, GAM03613.1, GAM03652.1, GAM07036.1, GAM05575.1, GAM03464.1, GAM03902.1, GAM05973.1, GAM04991.1, GAM03645.1, GAM05445.1, GAM04263.1, GAM03371.1